A KEGG organism pathway
Organism: Campylobacter coli FB1 (Prokaryotes > Bacteria > Campylobacterota > Campylobacter)
Derived from the reference map by orthology, which does not show that the pathway is active here.

Reaction sequence 1:
1. UMP <=> UDP. ATP + UMP <=> ADP + UDP (R00158, EC 2.7.4.22). Catalysed by uridylate kinase: pyrH (VC76_02955).
2. UDP <=> UTP. ATP + UDP <=> ADP + UTP (R00156, EC 2.7.4.6). Catalysed by nucleoside-diphosphate kinase: ndk (VC76_01760).
3. UTP => CTP. ATP + UTP + Ammonia <=> ADP + Orthophosphate + CTP (R00571, EC 6.3.4.2). Catalysed by CTP synthase: pyrG (VC76_00135). Alternatively: ATP + UTP + L-Glutamine + H2O <=> ADP + Orthophosphate + CTP + L-Glutamate (R00573, EC 6.3.4.2). Catalysed by CTP synthase: pyrG.
4. CTP <=> CDP. ATP + CDP <=> ADP + CTP (R00570, EC 2.7.4.6). Catalysed by nucleoside-diphosphate kinase: ndk.

Reaction sequence 2:
1. ADP => dADP. dADP + Thioredoxin disulfide + H2O <=> Thioredoxin + ADP (R02017, EC 1.17.4.1). Catalysed by ribonucleoside-diphosphate reductase alpha chain: nrdA (VC76_00120); ribonucleoside-diphosphate reductase beta chain: nrdB (VC76_01210).
2. dADP => dATP. ATP + dADP <=> ADP + dATP (R01137, EC 2.7.4.6). Catalysed by nucleoside-diphosphate kinase: ndk.
3. New starting compound: GDP => dGDP. dGDP + Thioredoxin disulfide + H2O <=> GDP + Thioredoxin (R02019, EC 1.17.4.1). Catalysed by ribonucleoside-diphosphate reductase alpha chain: nrdA; ribonucleoside-diphosphate reductase beta chain: nrdB.
4. dGDP => dGTP. ATP + dGDP <=> ADP + dGTP (R01857, EC 2.7.4.6). Catalysed by nucleoside-diphosphate kinase: ndk.
5. New starting compound: CDP => dCDP. dCDP + Thioredoxin disulfide + H2O <=> Thioredoxin + CDP (R02024, EC 1.17.4.1). Catalysed by ribonucleoside-diphosphate reductase alpha chain: nrdA; ribonucleoside-diphosphate reductase beta chain: nrdB.
6. dCDP <=> dCTP. ATP + dCDP <=> ADP + dCTP (R02326, EC 2.7.4.6). Catalysed by nucleoside-diphosphate kinase: ndk.
7. New starting compound: UDP => dUDP. dUDP + Thioredoxin disulfide + H2O <=> Thioredoxin + UDP (R02018, EC 1.17.4.1). Catalysed by ribonucleoside-diphosphate reductase alpha chain: nrdA; ribonucleoside-diphosphate reductase beta chain: nrdB.
8. dUDP <=> dUTP. ATP + dUDP <=> ADP + dUTP (R02331, EC 2.7.4.6). Catalysed by nucleoside-diphosphate kinase: ndk.

Reaction sequence 3:
1. L-Glutamine => Carbamoyl phosphate. 2 ATP + L-Glutamine + HCO3- + H2O <=> 2 ADP + Orthophosphate + L-Glutamate + Carbamoyl phosphate (R00575, EC 6.3.5.5). Catalysed by carbamoyl-phosphate synthase large subunit: carB (VC76_01450); carbamoyl-phosphate synthase small subunit: carA (VC76_07385).
2. Carbamoyl phosphate => N-Carbamoyl-L-aspartate. Carbamoyl phosphate + L-Aspartate <=> Orthophosphate + N-Carbamoyl-L-aspartate (R01397, EC 2.1.3.2). Catalysed by aspartate carbamoyltransferase catalytic subunit: pyrB (VC76_05400).
3. N-Carbamoyl-L-aspartate <=> (S)-Dihydroorotate. (S)-Dihydroorotate + H2O <=> N-Carbamoyl-L-aspartate (R01993, EC 3.5.2.3). Catalysed by dihydroorotase: pyrC_1 (VC76_01330), pyrC_2 (VC76_05875).
4. (S)-Dihydroorotate <=> Orotate. (S)-Dihydroorotate + Quinone <=> Orotate + Hydroquinone (R01868, EC 1.3.5.2). Catalysed by dihydroorotate dehydrogenase: pyrD (VC76_03905).
5. Orotate + 5-Phospho-alpha-D-ribose 1-diphosphate <=> Orotidine 5'-phosphate. Orotidine 5'-phosphate + Diphosphate <=> Orotate + 5-Phospho-alpha-D-ribose 1-diphosphate (R01870, EC 2.4.2.10). Catalysed by orotate phosphoribosyltransferase: pyrE (VC76_01220).
6. Orotidine 5'-phosphate => UMP. Orotidine 5'-phosphate <=> UMP + CO2 (R00965, EC 4.1.1.23). Catalysed by orotidine-5'-phosphate decarboxylase: pyrF (VC76_02000).

Reaction sequence 4 (genes listed for only part of it):
1. UDP => dUDP. Reaction R02018 (nrdA, nrdB), as in step 7 of reaction sequence 2.
2. dUDP <=> dUTP. Reaction R02331 (ndk), as in step 8 of reaction sequence 2.
3. dUTP => dUMP. Reaction R02100. No gene is listed for this step.
4. dUMP => dTMP. 5,10-Methylenetetrahydrofolate + dUMP + NADPH + H+ <=> Tetrahydrofolate + dTMP + NADP+ (R06613, EC 2.1.1.148). Catalysed by thymidylate synthase (FAD): thyX (VC76_00130).
5. dTMP => dTDP. ATP + dTMP <=> ADP + dTDP (R02094, EC 2.7.4.9). Catalysed by dTMP kinase: tmk_2 (VC76_03705).
6. dTDP <=> dTTP. ATP + dTDP <=> ADP + dTTP (R02093, EC 2.7.4.6). Catalysed by nucleoside-diphosphate kinase: ndk.

Further reactions:
* 3-Oxopropanoate => 3-Hydroxypropanoate. 3-Hydroxypropanoate + NADP+ <=> 3-Oxopropanoate + NADPH + H+ (R09289, EC 1.1.1.-). Catalysed by 3-hydroxy acid dehydrogenase / malonic semialdehyde reductase: ydfG (VC76_04035).
* Uracil => UMP. UMP + Diphosphate <=> Uracil + 5-Phospho-alpha-D-ribose 1-diphosphate (R00966, EC 2.4.2.9). Catalysed by uracil phosphoribosyltransferase: upp (VC76_06455).
* UMP => Uridine. UMP + H2O <=> Uridine + Orthophosphate (R00963, EC 3.1.3.5). Catalysed by 5'/3'-nucleotidase: surE (VC76_01540).
* dUMP => dUDP. ATP + dUMP <=> ADP + dUDP (R02098, EC 2.7.4.9). Catalysed by dTMP kinase: tmk_2.
* dUMP => Deoxyuridine. dUMP + H2O <=> Deoxyuridine + Orthophosphate (R02102, EC 3.1.3.5). Catalysed by 5'/3'-nucleotidase: surE.
* dTMP => Thymidine. dTMP + H2O <=> Thymidine + Orthophosphate (R01569, EC 3.1.3.5). Catalysed by 5'/3'-nucleotidase: surE.
* dTTP => dTMP. dTTP + H2O <=> dTMP + Diphosphate (R11323, EC 3.6.1.-). Catalysed by nucleoside triphosphate pyrophosphatase: maf (VC76_02665).
* UTP => UMP. UTP + H2O <=> UMP + Diphosphate (R00662, EC 3.6.1.-). Catalysed by nucleoside triphosphate pyrophosphatase: maf.
* CTP => CMP. CTP + H2O <=> CMP + Diphosphate (R00515, EC 3.6.1.-). Catalysed by nucleoside triphosphate pyrophosphatase: maf.
* CMP => Cytidine. CMP + H2O <=> Cytidine + Orthophosphate (R00511, EC 3.1.3.5). Catalysed by 5'/3'-nucleotidase: surE.
* dCMP => Deoxycytidine. dCMP + H2O <=> Deoxycytidine + Orthophosphate (R01664, EC 3.1.3.5). Catalysed by 5'/3'-nucleotidase: surE.
* 2'-Deoxy-5-hydroxymethylcytidine-5'-diphosphate => 2'-Deoxy-5-hydroxymethylcytidine-5'-triphosphate. 2'-Deoxy-5-hydroxymethylcytidine-5'-diphosphate + ATP <=> 2'-Deoxy-5-hydroxymethylcytidine-5'-triphosphate + ADP (R00139, EC 2.7.4.6). Catalysed by nucleoside-diphosphate kinase: ndk.
* dCTP => dUTP. dCTP + H2O <=> dUTP + Ammonia (R02325, EC 3.5.4.13). Catalysed by dCTP deaminase: dcd (VC76_06485).
* 3'-UMP => Uridine. 3'-UMP + H2O <=> Uridine + Orthophosphate (R01877, EC 3.1.3.6). Catalysed by 5'/3'-nucleotidase: surE.
* 3'-CMP => Cytidine. 3'-CMP + H2O <=> Cytidine + Orthophosphate (R02370, EC 3.1.3.6). Catalysed by 5'/3'-nucleotidase: surE.

This pathway is Pyrimidine metabolism - Campylobacter coli FB1.
KEGG pathway ccof00240
Class: Metabolism > Nucleotide metabolism

Modules complete in this genome:
* Pyrimidine ribonucleotide biosynthesis, UMP => UDP/UTP,CDP/CTP (M00052)
* Deoxyribonucleotide biosynthesis, ADP/GDP/CDP/UDP => dATP/dGTP/dCTP/dUTP (M00053)
